Organism: Saccharomyces cerevisiae S288C
Source: YMDB

## Reactions of these enzymes among the pathway's metabolites
1. PA(14:0/15:1(11Z)) + Hydrogen Ion + Cytidine triphosphate => Pyrophosphate + CDP-DG(14:0/15:1(11Z)); enzyme: Phosphatidate cytidylyltransferase (CDS1), Phosphatidate cytidylyltransferase, mitochondrial (TAM41)
2. CDP-DG(14:0/15:1(11Z)) + Glycerol 3-phosphate => PGP(16:0/16:0) + Hydrogen Ion + Cytidine monophosphate; enzyme: CDP-diacylglycerol--glycerol-3-phosphate 3-phosphatidyltransferase (PGS1)
3. PGP(16:0/16:0) + water => phosphate + PG(16:0/16:0); enzyme: Phosphatidylglycerophosphatase GEP4, mitochondrial (GEP4)
4. PG(16:0/16:0) + CDP-DG(20:1(11Z)/23:1(11Z)) => Cytidine monophosphate + Hydrogen Ion + CL(14:0/15:1(11Z)/20:1(11Z)/23:1(11Z)); enzyme: Cardiolipin synthase (CRD1)
5. CL(14:0/15:1(11Z)/20:1(11Z)/23:1(11Z)) => 1-MLCL(0:0/16:0/16:0/16:0); enzyme: Cld1p (N1P9W4)
6. 2-MLCL(16:0/16:0/16:0/0:0) => CL(14:0/15:1(11Z)/20:1(11Z)/23:1(11Z)); enzyme: Taz1p (N1NWI7)

## Proteins
Probable 1-acyl-sn-glycerol-3-phosphate acyltransferase (SLC1, YDL052C, P33333); Glycerol-3-phosphate O-acyltransferase 1 (GPT1, YBL011W, P32784); Glycerol-3-phosphate O-acyltransferase 2 (GPT2, YKR067W, P36148); Lysophospholipid acyltransferase (ALE1, YOR175C, Q08548); CDP-diacylglycerol--glycerol-3-phosphate 3-phosphatidyltransferase (PGS1, YCL004W, P25578); Phosphatidate cytidylyltransferase (CDS1, YBR029C, P38221); Cardiolipin synthase (CRD1, YDL142C, Q07560); Lipase 5 (TGL5, YOR081C, Q12043); Lipase 4 (TGL4, YKR089C, P36165); Phosphatidylglycerophosphatase GEP4, mitochondrial (GEP4, YHR100C, P38812); Taz1p (N1NWI7); Cld1p (N1P9W4); Mitochondrial distribution and morphology protein 35 (MDM35, YKL053C-A, O60200); Mitochondrial distribution and morphology protein 10 (MDM10, YAL010C, P18409); Maintenance of mitochondrial morphology protein 1 (MMM1, YLL006W, P41800); Mitochondrial distribution and morphology protein 34 (MDM34, YGL219C, P53083); Phosphatidate cytidylyltransferase, mitochondrial (TAM41, YGR046W, P53230); Protein UPS1, mitochondrial (UPS1, YLR193C, Q05776); Lysophosphatidic acid:oleoyl-CoA acyltransferase 1 (LOA1, YPR139C, Q06508); Mitochondrial distribution and morphology protein 12 (MDM12, YOL009C, Q92328)

## Metabolites
Coenzyme A; Glycerol 3-phosphate; Pyrophosphate; LPA(16:0/0:0); Cytidine triphosphate; Palmityl-CoA; Dihydroxyacetone phosphate; Cytidine monophosphate; NADPH; NADP; hexadec-2-enoyl-CoA; palmitoyl-CoA; hydron; water; phosphate; PA(16:0/16:1(9Z)); CL(14:0/15:1(11Z)/20:1(11Z)/23:1(11Z)); 1-MLCL(0:0/16:0/16:0/16:0); 2-MLCL(16:0/16:0/16:0/0:0); CDP-DG(14:0/15:1(11Z)); CDP-DG(20:1(11Z)/23:1(11Z)); PA(14:0/15:1(11Z)); PGP(16:0/16:0); PG(16:0/16:0); Glycerone phosphate

Pathway: Cardiolipin Biosynthesis CL(14:0/15:1(11Z)/20:1(11Z)/23:1(11Z)) (PW008864)